Cholesterol metabolism in Enterococcus faecium D344SRF
Subsystem of AGORA2 Enterococcus faecium D344SRF, a genome-scale metabolic model of Enterococcus faecium D344SRF, version 2.01. It holds 5 reactions and 5 genes.

1. Dimethylallyltranstransferase, EC 2.5.1.1
   Dimethylallyl diphosphate + Isopentenyl diphosphate -> Geranyl diphosphate + Diphosphate  (cytosol)
   Genes: EDAG_RS10330 and unknown genes

2. Geranyltranstransferase, EC 2.5.1.10
   Geranyl diphosphate + Isopentenyl diphosphate -> Farnesyl diphosphate + Diphosphate  (cytosol)
   Genes: unknown genes and EDAG_RS10330) or EDAG_RS10330

3. Farnesyltranstransferase, EC 2.5.1.29
   Farnesyl diphosphate + Isopentenyl diphosphate -> 2-trans,6-trans,10-trans-geranylgeranyl diphosphate(3-) + Diphosphate  (cytosol)
   Genes: EDAG_RS19795 or EDAG_RS19800

4. Farnesyltranstransferase (Trans, Trans, Cis-Geranylgeranyl Diphosphate-Generating), EC 2.5.1.-
   Farnesyl diphosphate + Isopentenyl diphosphate -> Diphosphate + trans,trans,cis-Geranylgeranyl diphosphate  (cytosol)
   Genes: EDAG_RS16575

5. Squalene epoxidase (nad[c])
   proton + Nicotinamide adenine dinucleotide - reduced + O2 + squalene -> (S)-2,3-epoxysqualene + Water + Nicotinamide adenine dinucleotide  (cytosol)
   Genes: E6A31_RS04150 [WP_002298541.1]

Genes: EDAG_RS10330, EDAG_RS19795, EDAG_RS19800, EDAG_RS16575, E6A31_RS04150